One subsystem of L_lactis_3A (DriesClose/Validation-PaRMMoSaHN), a genome-scale metabolic model of an organism or community that the file does not name: 54 reactions and 25 genes.

1. ATP:D-glucose 6-phosphotransferase, EC 2.7.1.1, 2.7.1.2
   D-Glucose + ATP → H+ + ADP + D-glucose-6-phosphate  (cytosol)
   Genes: EABAIN_11245

2. D-glucose-6-phosphate aldose-ketose-isomerase, EC 5.3.1.9
   D-glucose-6-phosphate ⇌ D-fructose-6-phosphate  (cytosol)
   Genes: EABAIN_11900

3. beta-D-Glucose 6-phosphate ketol-isomerase, EC 5.3.1.9
   beta-D-Glucose 6-phosphate ⇌ D-fructose-6-phosphate  (cytosol)
   Genes: EABAIN_11900

4. D-glucose-6-phosphate:NADP+ 1-oxidoreductase, EC 1.1.1.49
   NADP + D-glucose-6-phosphate ⇌ H+ + NADPH + 6-phospho-D-glucono-1-5-lactone  (cytosol)
   Genes: EABAIN_12195

5. 6-Phospho-D-glucono-1,5-lactone lactonohydrolase, EC 3.1.1.31
   H2O + 6-phospho-D-glucono-1-5-lactone → H+ + 6-Phospho-D-gluconate  (cytosol)
   Genes: EABAIN_11845

6. beta-D-Glucose-6-phosphate:NADP+ 1-oxoreductase, EC 1.1.1.49
   NADP + beta-D-Glucose 6-phosphate ⇌ H+ + NADPH + 6-phospho-D-glucono-1-5-lactone  (cytosol)
   Genes: EABAIN_12195

7. D-glucose-6-phosphate:NADP+ 1-oxidoreductase, EC 1.1.1.49
   NADP + 6-O-phosphonato-alpha-D-glucopyranose ⇌ H+ + NADPH + 6-phospho-D-glucono-1-5-lactone  (cytosol)
   Genes: EABAIN_12195

8. alpha-D-Glucose 6-phosphate ketol-isomerase, EC 5.3.1.9
   D-glucose-6-phosphate ⇌ beta-D-Glucose 6-phosphate  (cytosol)
   Genes: EABAIN_11900

9. 2-phospho-D-glycerate hydro-lyase (phosphoenolpyruvate-forming), EC 4.2.1.11
   2-Phospho-D-glycerate ⇌ H2O + Phosphoenolpyruvate  (cytosol)
   Genes: EABAIN_01580 or EABAIN_03285

10. ATP:pyruvate 2-O-phosphotransferase, EC 2.7.1.40
   H+ + ADP + Phosphoenolpyruvate → Pyruvate + ATP  (cytosol)
   Genes: EABAIN_07170

11. (S)-Lactate:NAD+ oxidoreductase, EC 1.1.1.27
   NAD + L-Lactate ⇌ H+ + Pyruvate + NADH  (cytosol)
   Genes: EABAIN_02085 or EABAIN_02425 or EABAIN_06020 or EABAIN_07165

12. (R)-Lactate:NAD+ oxidoreductase, EC 1.1.1.28
   NAD + D-Lactate ⇌ H+ + Pyruvate + NADH  (cytosol)

13. GTP:pyruvate 2-O-phosphotransferase, EC 2.7.1.40
   H+ + Phosphoenolpyruvate + GDP → Pyruvate + GTP  (cytosol)
   Genes: EABAIN_07170

14. CTP:pyruvate 2-O-phosphotransferase, EC 2.7.1.40
   H+ + Phosphoenolpyruvate + CDP → Pyruvate + CTP  (cytosol)
   Genes: EABAIN_07170

15. UTP:pyruvate 2-O-phosphotransferase, EC 2.7.1.40
   H+ + UDP + Phosphoenolpyruvate → Pyruvate + UTP  (cytosol)
   Genes: EABAIN_07170

16. ITP:pyruvate 2-O-phosphotransferase, EC 2.7.1.40
   H+ + Phosphoenolpyruvate + IDP → Pyruvate + ITP  (cytosol)
   Genes: EABAIN_07170

17. dATP:pyruvate 2-O-phosphotransferase, EC 2.7.1.40
   H+ + Phosphoenolpyruvate + dADP → Pyruvate + dATP  (cytosol)
   Genes: EABAIN_07170

18. dGTP:pyruvate 2-O-phosphotransferase, EC 2.7.1.40
   H+ + Phosphoenolpyruvate + dGDP → Pyruvate + dGTP  (cytosol)
   Genes: EABAIN_07170

19. NTP:pyruvate O2-phosphotransferase, EC 2.7.1.40
   H+ + Phosphoenolpyruvate + NDP → Pyruvate + NTP  (cytosol)
   Genes: EABAIN_07170

20. Ethanol:NAD+ oxidoreductase, EC 1.1.1.1
   NAD + Ethanol ⇌ H+ + NADH + Acetaldehyde  (cytosol)
   Genes: EABAIN_11850

21. acetaldehyde:NAD+ oxidoreductase (CoA-acetylating), EC 1.2.1.10
   NAD + CoA + Acetaldehyde ⇌ H+ + NADH + Acetyl-CoA  (cytosol)
   Genes: EABAIN_11850

22. acetyl-CoA:phosphate acetyltransferase, EC 2.3.1.8
   Phosphate + Acetyl-CoA ⇌ CoA + Acetylphosphate  (cytosol)
   Genes: EABAIN_08950

23. ATP:D-fructose 6-phosphotransferase, EC 2.7.1.4
   ATP + D-Fructose → H+ + ADP + D-fructose-6-phosphate  (cytosol)
   Genes: EABAIN_03525 or EABAIN_07665

24. Glycerol:NAD+ oxidoreductase, EC 1.1.1.1
   NAD + Glycerol ⇌ H+ + NADH + D-Glyceraldehyde  (cytosol)
   Genes: EABAIN_01540 or EABAIN_01890 or EABAIN_10490 or EABAIN_11850

25. butanal:NAD+ oxidoreductase (CoA-acylating), EC 1.2.1.10
   NAD + CoA + Butanal ⇌ H+ + NADH + Butyryl-CoA  (cytosol)
   Genes: EABAIN_11850

26. 2,3-bisphospho-D-glycerate 2-phosphohydrolase, EC 5.4.2.11, 3.1.3.13
   H2O + DPG → Phosphate + 2 H+ + 3-Phosphoglycerate  (cytosol)
   Genes: EABAIN_01905

27. ATP:3-phospho-D-glycerate 1-phosphotransferase, EC 2.7.2.3
   3-Phosphoglycerate + ATP ⇌ ADP + 1,3-Bisphospho-D-glycerate  (cytosol)
   Genes: EABAIN_01415

28. D-Glyceraldehyde-3-phosphate:NAD+ oxidoreductase(phosphorylating), EC 1.2.1.12
   Phosphate + NAD + Glyceraldehyde3-phosphate ⇌ H+ + NADH + 1,3-Bisphospho-D-glycerate  (cytosol)
   Genes: EABAIN_02735 or EABAIN_12315

29. 2-Phospho-D-glycerate 2,3-phosphomutase, EC 5.4.2.11, 3.1.3.13
   2-Phospho-D-glycerate ⇌ 3-Phosphoglycerate  (cytosol)
   Genes: EABAIN_01905

30. D-Ribulose-5-phosphate 3-epimerase, EC 5.1.3.1
   D-Ribulose5-phosphate ⇌ D-Xylulose5-phosphate  (cytosol)
   Genes: EABAIN_10800

31. D-Xylulose 5-phosphate D-glyceraldehyde-3-phosphate-lyase (adding phosphate; acetyl-phosphate-forming), EC 4.1.2.9
   Phosphate + D-Xylulose5-phosphate → H2O + Acetylphosphate + Glyceraldehyde3-phosphate  (cytosol)
   Genes: EABAIN_07735

32. ATP:beta-D-glucose 6-phosphotransferase, EC 2.7.1.1, 2.7.1.2
   beta-D-Glucose + ATP → H+ + ADP + beta-D-Glucose 6-phosphate  (cytosol)
   Genes: EABAIN_11245

33. Retinol:NAD+ oxidoreductase, EC 1.1.1.1
   NAD + Retinol ⇌ H+ + NADH + Retinal  (cytosol)
   Genes: EABAIN_00310 or EABAIN_11850

34. Propane-1,3-diol:NAD+ 1-oxidoreductase, EC 1.1.1.1
   H+ + NADH + Propanal ⇌ NAD + Optal  (cytosol)
   Genes: EABAIN_11850

35. Phenylethylalcohol:NAD+ oxidoreductase, EC 1.1.1.1
   NAD + 2-phenylethanol ⇌ H+ + NADH + alpha-Tolualdehyde  (cytosol)
   Genes: EABAIN_11850

36. 3-Mercaptolactate:NAD+ oxidoreductase, EC 1.1.1.27
   NAD + 3-Mercaptolactate ⇌ H+ + NADH + Mercaptopyruvate  (cytosol)
   Genes: EABAIN_02085 or EABAIN_02425 or EABAIN_06020 or EABAIN_07165

37. 3-Phospho-D-erythronate hydro-lyase, EC 4.2.1.11
   3-Phospho-D-erythronate ⇌ H2O + Phosphoenol-4-deoxy-3-tetrulosonate  (cytosol)
   Genes: EABAIN_01580 or EABAIN_03285

38. 4-Hydroxyphenylethanol:NAD+ oxidoreductase, EC 1.1.1.1
   NAD + Tyrosol ⇌ H+ + NADH + 4-Hydroxyphenylacetaldehyde  (cytosol)
   Genes: EABAIN_11850

39. rxn03282, EC 1.1.1.1
   NAD + 5beta-Cholestane-3alpha,7alpha,26-triol ⇌ H+ + NADH + 3alpha,7alpha-Dihydroxy-5beta-cholestan-26-al  (cytosol)
   Genes: EABAIN_11850

40. 3,4-Dihydroxyphenylethyleneglycol:NAD+ oxidoreductase, EC 1.1.1.1
   NAD + 3,4-Dihydroxyphenylethyleneglycol ⇌ H+ + NADH + 3,4-Dihydroxymandelaldehyde  (cytosol)
   Genes: EABAIN_11850

41. 3-Methylbutanol:NAD(P) oxidoreductase, EC 1.1.1.1
   NAD + Isoamyl alcohol ⇌ H+ + NADH + 3-Methylbutanal  (cytosol)
   Genes: EABAIN_11850

42. 1-hydroxymethylnaphthalene:NAD+ oxidoreductase, EC 1.1.1.1
   NAD + 1-Naphthalenemethanol ⇌ H+ + NADH + 1-Naphthaldehyde  (cytosol)
   Genes: EABAIN_11850

43. (2-naphthyl)methanol:NAD+ oxidoreductase, EC 1.1.1.1
   NAD + (2-Naphthyl)methanol ⇌ H+ + NADH + 2-Naphthaldehyde  (cytosol)
   Genes: EABAIN_11850

44. Trichloroethanol:NAD+ oxidoreductase, EC 1.1.1.1
   H+ + NADH + Chloral hydrate → H2O + NAD + Trichloroethanol  (cytosol)
   Genes: EABAIN_11850

45. alcophosphamide:NAD+ oxidoreductase, EC 1.1.1.1
   H+ + NADH + Aldophosphamide ⇌ NAD + Alcophosphamide  (cytosol)
   Genes: EABAIN_11850

46. 2-phenyl-1,3-propanediol monocarbamate:NAD+ oxidoreductase, EC 1.1.1.1
   NAD + 2-Phenyl-1,3-propanediol monocarbamate ⇌ H+ + NADH + 3-Carbamoyl-2-phenylpropionaldehyde  (cytosol)
   Genes: EABAIN_11850

47. 4-hydroxy-5-phenyltetrahydro-1,3-oxazin-2-one:NAD+ oxidoreductase, EC 1.1.1.1
   NAD + 4-Hydroxy-5-phenyltetrahydro-1,3-oxazin-2-one ⇌ H+ + NADH + 5-Phenyl-1,3-oxazinane-2,4-dione  (cytosol)
   Genes: EABAIN_11850

48. trans-3-Chloro-2-propene-1-ol:NAD+ oxidoreductase, EC 1.1.1.1
   NAD + trans-3-Chloro-2-propene-1-ol ⇌ H+ + NADH + 3-Chloroallyl aldehyde  (cytosol)
   Genes: EABAIN_11850

49. cis-3-Chloro-2-propene-1-ol:NAD+ oxidoreductase, EC 1.1.1.1
   NAD + cis-3-Chloro-2-propene-1-ol ⇌ H+ + NADH + cis-3-Chloroallyl aldehyde  (cytosol)
   Genes: EABAIN_11850

50. ATP:D-fructose 6-phosphotransferase, EC 2.7.1.4
   ATP + D-Fructose → H+ + ADP + 6-O-phosphonato-beta-D-fructofuranose  (cytosol)
   Genes: EABAIN_03525 or EABAIN_07665

51. alpha-D-Glucose 6-phosphate ketol-isomerase, EC 5.3.1.9
   6-O-phosphonato-alpha-D-glucopyranose ⇌ 6-O-phosphonato-beta-D-fructofuranose  (cytosol)
   Genes: EABAIN_11900

52. ATP:alpha-D-glucose 6-phosphotransferase, EC 2.7.1.1, 2.7.1.2
   ATP + ALPHA-D-GLUCOSE → H+ + ADP + 6-O-phosphonato-alpha-D-glucopyranose  (cytosol)
   Genes: EABAIN_11245

53. ATP:D-fructose 6-phosphotransferase, EC 2.7.1.4
   ATP + FRUCTOSE → H+ + ADP + 6-O-phosphonato-beta-D-fructofuranose  (cytosol)
   Genes: EABAIN_03525 or EABAIN_07665

54. Ribulose Phosphate 3 Epimerase, EC 5.1.3.1
   L-ribulose-5-phosphate ⇌ L-Xylulose 5-phosphate  (cytosol)
   Genes: EABAIN_10800

Subsystem: heterolactic fermentation